Pathway: Metabolic pathways - Beutenbergia cavernae (part 3 of 7)
KEGG pathway bcv01100
Organism: Beutenbergia cavernae (Prokaryotes > Bacteria > Actinomycetota > Beutenbergia)
Genes are placed on KEGG's reference pathway by orthology. The organism may not use every step.

Tetrahydrofolate biosynthesis, GTP => THF (module M00126, partly present):
8) 6-(Hydroxymethyl)-7,8-dihydropterin <=> 6-Hydroxymethyl-7,8-dihydropterin diphosphate. ATP + 6-(Hydroxymethyl)-7,8-dihydropterin <=> AMP + 6-Hydroxymethyl-7,8-dihydropterin diphosphate (R03503, EC 2.7.6.3). Catalysed by dihydroneopterin aldolase / 2-amino-4-hydroxy-6-hydroxymethyldihydropteridine diphosphokinase: Bcav_0705.
9) From the product of step 7: 6-(Hydroxymethyl)-7,8-dihydropterin <=> Dihydropteroate. 6-(Hydroxymethyl)-7,8-dihydropterin + 4-Aminobenzoate <=> Dihydropteroate + H2O (R03066, EC 2.5.1.15). Catalysed by dihydropteroate synthase: Bcav_0704.
10) From the product of step 8: 6-Hydroxymethyl-7,8-dihydropterin diphosphate <=> Dihydropteroate. 6-Hydroxymethyl-7,8-dihydropterin diphosphate + 4-Aminobenzoate <=> Diphosphate + Dihydropteroate (R03067, EC 2.5.1.15). Catalysed by dihydropteroate synthase: Bcav_0704.
11) Dihydropteroate <=> Dihydrofolate. ATP + Dihydropteroate + L-Glutamate <=> ADP + Orthophosphate + Dihydrofolate (R02237, EC 6.3.2.12, 6.3.2.17). Catalysed by dihydrofolate synthase / folylpolyglutamate synthase: Bcav_2567.
12) Dihydrofolate <=> Tetrahydrofolate. Tetrahydrofolate + NAD+ <=> Dihydrofolate + NADH + H+ (R00936, EC 1.5.1.3). Catalysed by dihydrofolate reductase: Bcav_2865. Alternatively: Tetrahydrofolate + NADP+ <=> Dihydrofolate + NADPH + H+ (R00939, EC 1.5.1.3). Catalysed by dihydrofolate reductase: Bcav_2865.

Heme biosynthesis, plants and bacteria, glutamate => heme (module M00121, partly present):
1) L-Glutamate <=> L-Glutamyl-tRNA(Glu). tRNA(Glu) + L-Glutamate + ATP <=> L-Glutamyl-tRNA(Glu) + Diphosphate + AMP (R05578, EC 6.1.1.17). Catalysed by glutamyl-tRNA synthetase: Bcav_1565.
2) L-Glutamyl-tRNA(Glu) <=> (S)-4-Amino-5-oxopentanoate. Reaction R04109 (Bcav_4009), as in step 1 of module M00926.
3) (S)-4-Amino-5-oxopentanoate <=> 5-Aminolevulinate. Reaction R02272 (Bcav_1458, Bcav_4015), as in step 2 of module M00926.
4) 5-Aminolevulinate <=> Porphobilinogen. Reaction R00036 (Bcav_4014), as in step 3 of module M00926.
5) Porphobilinogen <=> Hydroxymethylbilane. Reaction R00084 (Bcav_4012), as in step 4 of module M00926.
6) Hydroxymethylbilane <=> Uroporphyrinogen III. Reaction R03165 (Bcav_2796, Bcav_4013), as in step 5 of module M00926.
7) Uroporphyrinogen III <=> Coproporphyrinogen III. Reaction R03197 (Bcav_4010), as in step 6 of module M00926.
8) Coproporphyrinogen III <=> Protoporphyrinogen IX. Reaction R03220 or R06895. No gene is listed for this step.
9) Protoporphyrinogen IX <=> Protoporphyrin. Protoporphyrinogen IX + 3 Oxygen <=> Protoporphyrin + 3 Hydrogen peroxide (R03222, EC 1.3.3.4). Catalysed by protoporphyrinogen/coproporphyrinogen III oxidase: Bcav_4011. Alternatively: Protoporphyrinogen IX + 3 Quinone <=> Protoporphyrin + 3 Hydroquinone (R09489, EC 1.3.5.3). Catalysed by menaquinone-dependent protoporphyrinogen oxidase: Bcav_2375.
10) Protoporphyrin <=> Heme. Protoporphyrin + Fe2+ <=> Heme + 2 H+ (R00310, EC 4.98.1.1). Catalysed by protoporphyrin/coproporphyrin ferrochelatase: Bcav_1088.

Reductive citrate cycle (Arnon-Buchanan cycle) (module M00173, partly present):
1) Acetyl-CoA <=> Pyruvate. Reaction R01196 or R10866. No gene is listed for this step.
2) Pyruvate <=> Phosphoenolpyruvate. ATP + Pyruvate + H2O <=> AMP + Phosphoenolpyruvate + Orthophosphate (R00199, EC 2.7.9.2). Catalysed by pyruvate, water dikinase: Bcav_0076. Alternatively: ATP + Pyruvate + Orthophosphate <=> AMP + Phosphoenolpyruvate + Diphosphate (R00206, EC 2.7.9.1). Catalysed by pyruvate, orthophosphate dikinase: Bcav_2770.
3) Phosphoenolpyruvate <=> Oxaloacetate. Orthophosphate + Oxaloacetate <=> H2O + Phosphoenolpyruvate + CO2 (R00345, EC 4.1.1.31). Catalysed by phosphoenolpyruvate carboxylase: Bcav_2735.
4) Oxaloacetate <=> (S)-Malate. Reaction R00342 (Bcav_3006), as in step 10 of module M00009.
5) (S)-Malate <=> Fumarate. Reaction R01082 (Bcav_3051), as in step 9 of module M00009.
6) Fumarate <=> Succinate. Reaction R02164 (Bcav_2952, Bcav_3565, Bcav_2953, Bcav_3564, Bcav_2950, Bcav_2951), as in step 8 of module M00009.
7) Succinate <=> Succinyl-CoA. Reaction R00405 (Bcav_3016, Bcav_3017), as in step 7 of module M00009.
8) Succinyl-CoA <=> 2-Oxoglutarate. Reaction R01197. No gene is listed for this step.
9) 2-Oxoglutarate <=> Isocitrate. Reaction R00267 (Bcav_3007), as in step 3 of module M00009.
10) Isocitrate <=> cis-Aconitate. Reaction R01900 (Bcav_1946), as in step 2 of module M00009.
11) cis-Aconitate <=> Citrate. Reaction R01325 (Bcav_1946), as in step 2 of module M00009.
12) Citrate <=> (3S)-Citryl-CoA. Reaction R01322. No gene is listed for this step.
13) (3S)-Citryl-CoA <=> Oxaloacetate + Acetyl-CoA. Reaction R00354. No gene is listed for this step.

Reductive pentose phosphate cycle (Calvin cycle) (module M00165, partly present):
1) CO2 + D-Ribulose 1,5-bisphosphate <=> 3-Phospho-D-glycerate. Reaction R00024. No gene is listed for this step.
2) 3-Phospho-D-glycerate <=> 3-Phospho-D-glyceroyl phosphate. Reaction R01512 (Bcav_2170), as in step 3 of module M00002.
3) 3-Phospho-D-glyceroyl phosphate <=> D-Glyceraldehyde 3-phosphate. Reaction R01061 (Bcav_2134, Bcav_2171), as in step 2 of module M00002.
4) D-Glyceraldehyde 3-phosphate <=> Glycerone phosphate. Reaction R01015 (Bcav_2169), as in step 1 of module M00002.
5) D-Glyceraldehyde 3-phosphate + Glycerone phosphate <=> D-Fructose 1,6-bisphosphate. D-Fructose 1,6-bisphosphate <=> Glycerone phosphate + D-Glyceraldehyde 3-phosphate (R01068, EC 4.1.2.13). Catalysed by fructose-bisphosphate aldolase, class II: Bcav_3536, Bcav_3640.
6) D-Fructose 1,6-bisphosphate <=> D-Fructose 6-phosphate. Reaction R00762. No gene is listed for this step.
7) D-Fructose 6-phosphate + D-Glyceraldehyde 3-phosphate <=> D-Erythrose 4-phosphate + D-Xylulose 5-phosphate. Reaction R01067 (Bcav_2161), as in step 8 of module M00004.
8) D-Erythrose 4-phosphate + Glycerone phosphate <=> Sedoheptulose 1,7-bisphosphate. Sedoheptulose 1,7-bisphosphate <=> Glycerone phosphate + D-Erythrose 4-phosphate (R01829, EC 4.1.2.13). Catalysed by fructose-bisphosphate aldolase, class II: Bcav_3536, Bcav_3640.
9) From the product of step 7: D-Erythrose 4-phosphate + D-Fructose 6-phosphate <=> Sedoheptulose 7-phosphate + D-Glyceraldehyde 3-phosphate. Reaction R08575 (Bcav_2162), as in step 7 of module M00004.
10) From the product of step 8: Sedoheptulose 1,7-bisphosphate <=> Sedoheptulose 7-phosphate. Reaction R01845. No gene is listed for this step.
11) Sedoheptulose 7-phosphate + D-Glyceraldehyde 3-phosphate <=> D-Ribose 5-phosphate + D-Xylulose 5-phosphate. Reaction R01641 (Bcav_2161), as in step 6 of module M00004.
12) D-Ribose 5-phosphate <=> D-Ribulose 5-phosphate. Reaction R01056 (Bcav_1505, Bcav_1548, Bcav_2620), as in step 5 of module M00004.
13) From the product of step 11: D-Xylulose 5-phosphate <=> D-Ribulose 5-phosphate. Reaction R01529 (Bcav_2050), as in step 4 of module M00004.
14) D-Ribulose 5-phosphate <=> D-Ribulose 1,5-bisphosphate. Reaction R01523. No gene is listed for this step.

Gluconeogenesis, oxaloacetate => fructose-6P (module M00003, partly present):
1) Oxaloacetate <=> Phosphoenolpyruvate. GTP + Oxaloacetate <=> GDP + Phosphoenolpyruvate + CO2 (R00431, EC 4.1.1.32). Catalysed by phosphoenolpyruvate carboxykinase (GTP): Bcav_3601. Alternatively: ITP + Oxaloacetate <=> IDP + Phosphoenolpyruvate + CO2 (R00726, EC 4.1.1.32). Catalysed by phosphoenolpyruvate carboxykinase (GTP): Bcav_3601.
2) Phosphoenolpyruvate <=> 2-Phospho-D-glycerate. Reaction R00658 (Bcav_1018, Bcav_1487), as in step 5 of module M00002.
3) 2-Phospho-D-glycerate <=> 3-Phospho-D-glycerate. Reaction R01518 (Bcav_0732, Bcav_3664), as in step 4 of module M00002.
4) 3-Phospho-D-glycerate <=> 3-Phospho-D-glyceroyl phosphate. Reaction R01512 (Bcav_2170), as in step 3 of module M00002.
5) 3-Phospho-D-glyceroyl phosphate <=> D-Glyceraldehyde 3-phosphate. Reaction R01061 (Bcav_2134, Bcav_2171), as in step 2 of module M00002.
6) D-Glyceraldehyde 3-phosphate <=> Glycerone phosphate. Reaction R01015 (Bcav_2169), as in step 1 of module M00002.
7) Glycerone phosphate + D-Glyceraldehyde 3-phosphate <=> D-Fructose 1,6-bisphosphate. Reaction R01068 (Bcav_3536, Bcav_3640), as in step 5 of module M00165.
8) D-Fructose 1,6-bisphosphate <=> D-Fructose 6-phosphate. Reaction R00762. No gene is listed for this step.

Menaquinone biosynthesis, chorismate (+ polyprenyl-PP) => menaquinol (module M00116, partly present):
1) Chorismate <=> Isochorismate (R01717, EC 5.4.4.2). Catalysed by menaquinone-specific isochorismate synthase: Bcav_3233.
2) Isochorismate <=> 2-Succinyl-5-enolpyruvyl-6-hydroxy-3-cyclohexene-1-carboxylate. Isochorismate + 2-Oxoglutarate <=> 2-Succinyl-5-enolpyruvyl-6-hydroxy-3-cyclohexene-1-carboxylate + CO2 (R08165, EC 2.2.1.9). Catalysed by 2-succinyl-5-enolpyruvyl-6-hydroxy-3-cyclohexene-1-carboxylate synthase: Bcav_3235.
3) 2-Succinyl-5-enolpyruvyl-6-hydroxy-3-cyclohexene-1-carboxylate <=> (1R,6R)-6-Hydroxy-2-succinylcyclohexa-2,4-diene-1-carboxylate. Reaction R08166. No gene is listed for this step.
4) (1R,6R)-6-Hydroxy-2-succinylcyclohexa-2,4-diene-1-carboxylate <=> 2-Succinylbenzoate. 2-Succinylbenzoate + H2O <=> (1R,6R)-6-Hydroxy-2-succinylcyclohexa-2,4-diene-1-carboxylate (R04031, EC 4.2.1.113). Catalysed by o-succinylbenzoate synthase: Bcav_3236.
5) 2-Succinylbenzoate <=> 2-Succinylbenzoyl-CoA. ATP + 2-Succinylbenzoate + CoA <=> AMP + Diphosphate + 2-Succinylbenzoyl-CoA (R04030, EC 6.2.1.26). Catalysed by o-succinylbenzoate---CoA ligase: Bcav_3247.
6) 2-Succinylbenzoyl-CoA <=> 1,4-Dihydroxy-2-naphthoyl-CoA. 2-Succinylbenzoyl-CoA <=> 1,4-Dihydroxy-2-naphthoyl-CoA + H2O (R07263, EC 4.1.3.36). Catalysed by naphthoate synthase: Bcav_3243.
7) 1,4-Dihydroxy-2-naphthoyl-CoA <=> 1,4-Dihydroxy-2-naphthoate. Reaction R07262. No gene is listed for this step.
8) 1,4-Dihydroxy-2-naphthoate + all-trans-Polyprenyl diphosphate <=> Demethylmenaquinol. all-trans-Polyprenyl diphosphate + 1,4-Dihydroxy-2-naphthoate <=> Demethylmenaquinol + Diphosphate + CO2 (R10757, EC 2.5.1.74). Catalysed by 1,4-dihydroxy-2-naphthoate polyprenyltransferase: Bcav_3248.
9) Demethylmenaquinol <=> Menaquinol. Demethylmenaquinol + S-Adenosyl-L-methionine <=> Menaquinol + S-Adenosyl-L-homocysteine (R09736, EC 2.1.1.163). Catalysed by demethylmenaquinone methyltransferase / 2-methoxy-6-polyprenyl-1,4-benzoquinol methylase: Bcav_3232.

Shikimate pathway, phosphoenolpyruvate + erythrose-4P => chorismate (module M00022, partly present):
1) Phosphoenolpyruvate + D-Erythrose 4-phosphate <=> 2-Dehydro-3-deoxy-D-arabino-heptonate 7-phosphate. Phosphoenolpyruvate + D-Erythrose 4-phosphate + H2O <=> 2-Dehydro-3-deoxy-D-arabino-heptonate 7-phosphate + Orthophosphate (R01826, EC 2.5.1.54). Catalysed by 3-deoxy-7-phosphoheptulonate synthase: Bcav_0576, Bcav_1906.
2) 2-Dehydro-3-deoxy-D-arabino-heptonate 7-phosphate <=> 3-Dehydroquinate. 2-Dehydro-3-deoxy-D-arabino-heptonate 7-phosphate <=> 3-Dehydroquinate + Orthophosphate (R03083, EC 4.2.3.4). Catalysed by 3-dehydroquinate synthase: Bcav_2021.
3) 3-Dehydroquinate <=> 3-Dehydroshikimate. 3-Dehydroquinate <=> 3-Dehydroshikimate + H2O (R03084, EC 4.2.1.10). Catalysed by 3-dehydroquinate dehydratase II: Bcav_3032.
4) 3-Dehydroshikimate <=> Shikimate. Reaction R02413. No gene is listed for this step.
5) Shikimate <=> Shikimate 3-phosphate. ATP + Shikimate <=> ADP + Shikimate 3-phosphate (R02412, EC 2.7.1.71). Catalysed by shikimate kinase: Bcav_2020.
6) Shikimate 3-phosphate <=> 5-O-(1-Carboxyvinyl)-3-phosphoshikimate. Phosphoenolpyruvate + Shikimate 3-phosphate <=> Orthophosphate + 5-O-(1-Carboxyvinyl)-3-phosphoshikimate (R03460, EC 2.5.1.19). Catalysed by 3-phosphoshikimate 1-carboxyvinyltransferase: Bcav_1263.
7) 5-O-(1-Carboxyvinyl)-3-phosphoshikimate <=> Chorismate. 5-O-(1-Carboxyvinyl)-3-phosphoshikimate <=> Chorismate + Orthophosphate (R01714, EC 4.2.3.5). Catalysed by chorismate synthase: Bcav_2019.

Tryptophan biosynthesis, chorismate => tryptophan (module M00023, partly present):
1) Chorismate <=> Anthranilate. Chorismate + Ammonia <=> Anthranilate + Pyruvate + H2O (R00985, EC 4.1.3.27). Catalysed by anthranilate synthase component I: Bcav_2227. Alternatively: Chorismate + L-Glutamine <=> Anthranilate + Pyruvate + L-Glutamate (R00986, EC 4.1.3.27). Catalysed by anthranilate synthase component I: Bcav_2227.
2) Anthranilate <=> N-(5-Phospho-D-ribosyl)anthranilate. N-(5-Phospho-D-ribosyl)anthranilate + Diphosphate <=> Anthranilate + 5-Phospho-alpha-D-ribose 1-diphosphate (R01073, EC 2.4.2.18). Catalysed by anthranilate phosphoribosyltransferase: Bcav_1894.
3) N-(5-Phospho-D-ribosyl)anthranilate <=> 1-(2-Carboxyphenylamino)-1-deoxy-D-ribulose 5-phosphate (R03509, EC 5.3.1.24). Catalysed by phosphoribosyl isomerase A: Bcav_2389.
4) 1-(2-Carboxyphenylamino)-1-deoxy-D-ribulose 5-phosphate <=> Indoleglycerol phosphate. 1-(2-Carboxyphenylamino)-1-deoxy-D-ribulose 5-phosphate <=> Indoleglycerol phosphate + CO2 + H2O (R03508, EC 4.1.1.48). Catalysed by indole-3-glycerol phosphate synthase: Bcav_2221.
5) Indoleglycerol phosphate <=> L-Tryptophan. L-Serine + Indoleglycerol phosphate <=> L-Tryptophan + D-Glyceraldehyde 3-phosphate + H2O (R02722, EC 4.2.1.20). Catalysed by tryptophan synthase alpha chain: Bcav_2219; tryptophan synthase beta chain: Bcav_2220.

De novo pyrimidine biosynthesis, glutamine (+ PRPP) => UMP (module M00051, partly present):
1) L-Glutamine <=> Carbamoyl phosphate. Reaction R00575 (Bcav_2038, Bcav_2037), as in step 2 of module M00978.
2) Carbamoyl phosphate <=> N-Carbamoyl-L-aspartate. Carbamoyl phosphate + L-Aspartate <=> Orthophosphate + N-Carbamoyl-L-aspartate (R01397, EC 2.1.3.2). Catalysed by aspartate carbamoyltransferase catalytic subunit: Bcav_2034.
3) N-Carbamoyl-L-aspartate <=> (S)-Dihydroorotate. (S)-Dihydroorotate + H2O <=> N-Carbamoyl-L-aspartate (R01993, EC 3.5.2.3). Catalysed by dihydroorotase: Bcav_2035.
4) (S)-Dihydroorotate <=> Orotate. (S)-Dihydroorotate + Quinone <=> Orotate + Hydroquinone (R01868, EC 1.3.5.2). Catalysed by dihydroorotate dehydrogenase: Bcav_1877.
5) Orotate + 5-Phospho-alpha-D-ribose 1-diphosphate <=> Orotidine 5'-phosphate. Orotidine 5'-phosphate + Diphosphate <=> Orotate + 5-Phospho-alpha-D-ribose 1-diphosphate (R01870, EC 2.4.2.10). Catalysed by orotate phosphoribosyltransferase: Bcav_1830, Bcav_3646.
6) Orotidine 5'-phosphate <=> UMP. Orotidine 5'-phosphate <=> UMP + CO2 (R00965, EC 4.1.1.23). Catalysed by orotidine-5'-phosphate decarboxylase: Bcav_2039.

Leucine degradation, leucine => acetoacetate + acetyl-CoA (module M00036, partly present):
1) L-Leucine <=> 4-Methyl-2-oxopentanoate. L-Leucine + 2-Oxoglutarate <=> 4-Methyl-2-oxopentanoate + L-Glutamate (R01090, EC 2.6.1.42). Catalysed by branched-chain amino acid aminotransferase: Bcav_1418, Bcav_1977.
2) 4-Methyl-2-oxopentanoate + Enzyme N6-(lipoyl)lysine => [Dihydrolipoyllysine-residue (2-methylpropanoyl)transferase] S-(3-methylbutanoyl)dihydrolipoyllysine. 4-Methyl-2-oxopentanoate + Thiamin diphosphate <=> 3-Methyl-1-hydroxybutyl-ThPP + CO2 (R07601, EC 1.2.4.4). Catalysed by 2-oxoisovalerate dehydrogenase E1 component subunit alpha: Bcav_3967; 2-oxoisovalerate dehydrogenase E1 component subunit beta: Bcav_3966; 2-oxoisovalerate dehydrogenase E1 component: Bcav_3854. Then: 3-Methyl-1-hydroxybutyl-ThPP + Enzyme N6-(lipoyl)lysine <=> [Dihydrolipoyllysine-residue (2-methylpropanoyl)transferase] S-(3-methylbutanoyl)dihydrolipoyllysine + Thiamin diphosphate (R07602, EC 1.2.4.4). Catalysed by 2-oxoisovalerate dehydrogenase E1 component subunit alpha: Bcav_3967; 2-oxoisovalerate dehydrogenase E1 component subunit beta: Bcav_3966; 2-oxoisovalerate dehydrogenase E1 component: Bcav_3854.
3) [Dihydrolipoyllysine-residue (2-methylpropanoyl)transferase] S-(3-methylbutanoyl)dihydrolipoyllysine <=> 3-Methylbutanoyl-CoA + Enzyme N6-(dihydrolipoyl)lysine. 3-Methylbutanoyl-CoA + Enzyme N6-(dihydrolipoyl)lysine <=> CoA + [Dihydrolipoyllysine-residue (2-methylpropanoyl)transferase] S-(3-methylbutanoyl)dihydrolipoyllysine (R04097, EC 2.3.1.168). Catalysed by 2-oxoisovalerate dehydrogenase E2 component (dihydrolipoyl transacylase): Bcav_3853, Bcav_3965.
4) Enzyme N6-(dihydrolipoyl)lysine <=> Enzyme N6-(lipoyl)lysine. Reaction R07618 (Bcav_0507, Bcav_1863), as in step 6 of module M00009.
5) From the product of step 3: 3-Methylbutanoyl-CoA <=> 3-Methylcrotonyl-CoA. Reaction R04095. No gene is listed for this step.
6) 3-Methylcrotonyl-CoA <=> 3-Methylglutaconyl-CoA. ATP + 3-Methylcrotonyl-CoA + HCO3- <=> ADP + Orthophosphate + 3-Methylglutaconyl-CoA (R04138, EC 6.4.1.4). Catalysed by 3-methylcrotonyl-CoA carboxylase alpha subunit: Bcav_3851; 3-methylcrotonyl-CoA carboxylase beta subunit: Bcav_3852.
7) 3-Methylglutaconyl-CoA <=> (S)-3-Hydroxy-3-methylglutaryl-CoA. Reaction R02085. No gene is listed for this step.
8) (S)-3-Hydroxy-3-methylglutaryl-CoA <=> Acetoacetate. Reaction R01360. No gene is listed for this step.

Adenine ribonucleotide degradation, AMP => Urate (module M00958, partly present):
1) AMP <=> IMP. Reaction R00181. No gene is listed for this step.
2) IMP <=> Inosine. IMP + H2O <=> Inosine + Orthophosphate (R01126, EC 3.1.3.5). Catalysed by 5'-nucleotidase: Bcav_0364, Bcav_1461; 5'-nucleotidase: Bcav_3643; 5'/3'-nucleotidase: Bcav_3494.
3) From the substrate of step 1: AMP <=> Adenosine. AMP + H2O <=> Adenosine + Orthophosphate (R00183, EC 3.1.3.5). Catalysed by 5'-nucleotidase: Bcav_0364, Bcav_1461; 5'-nucleotidase: Bcav_3643; 5'/3'-nucleotidase: Bcav_3494.
4) Adenosine <=> Inosine. Adenosine + H2O <=> Inosine + Ammonia (R01560, EC 3.5.4.4). Catalysed by adenosine deaminase: Bcav_2936, Bcav_3173; purine-nucleoside/S-methyl-5'-thioadenosine phosphorylase / adenosine deaminase: Bcav_2406.
5) Inosine <=> Hypoxanthine. Inosine + Orthophosphate <=> Hypoxanthine + alpha-D-Ribose 1-phosphate (R01863, EC 2.4.2.1). Catalysed by purine-nucleoside phosphorylase: Bcav_2933; purine-nucleoside/S-methyl-5'-thioadenosine phosphorylase / adenosine deaminase: Bcav_2406.
6) Hypoxanthine <=> Xanthine. Hypoxanthine + NAD+ + H2O <=> Xanthine + NADH + H+ (R01768, EC 1.17.1.4). Catalysed by xanthine dehydrogenase small subunit: Bcav_1676.
7) Xanthine <=> Urate. Xanthine + NAD+ + H2O <=> Urate + NADH + H+ (R02103, EC 1.17.1.4). Catalysed by xanthine dehydrogenase small subunit: Bcav_1676.

Trehalose biosynthesis, D-glucose-1P => trehalose (module M00565, partly present):
1) D-Glucose 1-phosphate <=> ADP-glucose. ATP + D-Glucose 1-phosphate <=> Diphosphate + ADP-glucose (R00948, EC 2.7.7.27). Catalysed by glucose-1-phosphate adenylyltransferase: Bcav_2318.
2) ADP-glucose <=> Amylose. Reaction R02421. No gene is listed for this step.
3) Amylose <=> Starch (R02110, EC 2.4.1.18). Catalysed by 1,4-alpha-glucan branching enzyme: Bcav_1334.
4) Starch <=> Maltodextrin. Starch + n H2O <=> (n+1) Maltodextrin (R11261, EC 3.2.1.68). Catalysed by isoamylase: Bcav_1345, Bcav_1973.
5) Maltodextrin <=> 1-alpha-D-[(1->4)-alpha-D-Glucosyl](n-1)-alpha-D-glucopyranoside (R01824, EC 5.4.99.15). Catalysed by (1->4)-alpha-D-glucan 1-alpha-D-glucosylmutase: Bcav_1972.
6) 1-alpha-D-[(1->4)-alpha-D-Glucosyl](n-1)-alpha-D-glucopyranoside <=> alpha,alpha-Trehalose. 1-alpha-D-[(1->4)-alpha-D-Glucosyl](n-1)-alpha-D-glucopyranoside + H2O <=> alpha,alpha-Trehalose + Maltodextrin (R11256, EC 3.2.1.141). Catalysed by maltooligosyltrehalose trehalohydrolase: Bcav_1971.

Pyrimidine degradation, uracil => beta-alanine, thymine => 3-aminoisobutanoate (module M00046, partly present):
1) Uracil <=> 5,6-Dihydrouracil. Reaction R00978 or R00977. No gene is listed for this step.
2) 5,6-Dihydrouracil <=> 3-Ureidopropionate. 5,6-Dihydrouracil + H2O <=> 3-Ureidopropionate (R02269, EC 3.5.2.2). Catalysed by dihydropyrimidinase: Bcav_2578.
3) 3-Ureidopropionate <=> beta-Alanine. 3-Ureidopropionate + H2O <=> beta-Alanine + CO2 + Ammonia (R00905, EC 3.5.1.6). Catalysed by beta-ureidopropionase: Bcav_2579.
4) New starting compound: Thymine <=> (R)-5,6-Dihydrothymine. Reaction R01415 or R11026. No gene is listed for this step.
5) (R)-5,6-Dihydrothymine <=> (R)-3-Ureidoisobutyrate. (R)-5,6-Dihydrothymine + H2O <=> (R)-3-Ureidoisobutyrate (R03055, EC 3.5.2.2). Catalysed by dihydropyrimidinase: Bcav_2578.
6) (R)-3-Ureidoisobutyrate <=> (R)-3-Amino-2-methylpropanoate. (R)-3-Ureidoisobutyrate + H2O <=> (R)-3-Amino-2-methylpropanoate + CO2 + Ammonia (R04666, EC 3.5.1.6). Catalysed by beta-ureidopropionase: Bcav_2579.

Glucuronate degradation, glucuronate => pyruvate + glyceraldehyde-3P (module M00061, partly present):
1) D-Glucuronate <=> D-Fructuronate (R01482, EC 5.3.1.12). Catalysed by glucuronate isomerase: Bcav_3312.
2) D-Fructuronate <=> D-Mannonate. D-Mannonate + NAD+ <=> D-Fructuronate + NADH + H+ (R02454, EC 1.1.1.57). Catalysed by fructuronate reductase: Bcav_0601, Bcav_3317.
3) D-Mannonate <=> 2-Dehydro-3-deoxy-D-gluconate. D-Mannonate <=> 2-Dehydro-3-deoxy-D-gluconate + H2O (R05606, EC 4.2.1.8). Catalysed by mannonate dehydratase: Bcav_3719; mannonate dehydratase: Bcav_0909, Bcav_3318.
4) 2-Dehydro-3-deoxy-D-gluconate <=> 2-Dehydro-3-deoxy-6-phospho-D-gluconate. Reaction R01541. No gene is listed for this step.
5) 2-Dehydro-3-deoxy-6-phospho-D-gluconate <=> Pyruvate + D-Glyceraldehyde 3-phosphate. 2-Dehydro-3-deoxy-6-phospho-D-gluconate <=> D-Glyceraldehyde 3-phosphate + Pyruvate (R05605, EC 4.1.2.14). Catalysed by 2-dehydro-3-deoxyphosphogluconate aldolase / (4S)-4-hydroxy-2-oxoglutarate aldolase: Bcav_1627.

Fatty acid biosynthesis, initiation (module M00082, partly present):
1) Acetyl-CoA <=> Malonyl-CoA. ATP + Acetyl-CoA + HCO3- <=> ADP + Orthophosphate + Malonyl-CoA (R00742, EC 6.4.1.2). Catalysed by acetyl-CoA/propionyl-CoA/long-chain acyl-CoA carboxylase, biotin carboxylase, biotin carboxyl carrier protein: Bcav_1137.
2) Malonyl-CoA <=> Malonyl-[acyl-carrier protein]. Malonyl-CoA + Acyl-carrier protein <=> CoA + Malonyl-[acyl-carrier protein] (R01626, EC 2.3.1.39). Catalysed by [acyl-carrier-protein] S-malonyltransferase: Bcav_1807.
3) From the substrate of step 1: Acetyl-CoA <=> Acetyl-[acyl-carrier protein]. Reaction R01624. No gene is listed for this step.
4) Acetyl-[acyl-carrier protein] + Malonyl-[acyl-carrier protein] <=> Acetoacetyl-[acp]. Acetyl-[acyl-carrier protein] + Malonyl-[acyl-carrier protein] <=> Acetoacetyl-[acp] + CO2 + Acyl-carrier protein (R04355, EC 2.3.1.179). Catalysed by 3-oxoacyl-[acyl-carrier-protein] synthase II: Bcav_1804.
* Alternative to steps 3-4: Acetyl-CoA + Malonyl-[acyl-carrier protein] <=> Acetoacetyl-[acp]. Acetyl-CoA + Malonyl-[acyl-carrier protein] <=> Acetoacetyl-[acp] + CoA + CO2 (R10707, EC 2.3.1.180). Catalysed by 3-oxoacyl-[acyl-carrier-protein] synthase III: Bcav_1806.

Molybdenum cofactor biosynthesis, GTP => molybdenum cofactor (module M00880, partly present):
1) GTP <=> (8S)-3',8-Cyclo-7,8-dihydroguanosine 5'-triphosphate. GTP + S-Adenosyl-L-methionine + Reduced acceptor <=> (8S)-3',8-Cyclo-7,8-dihydroguanosine 5'-triphosphate + 5'-Deoxyadenosine + L-Methionine + Acceptor (R09394, EC 4.1.99.22). Catalysed by GTP 3',8-cyclase: Bcav_1690.
2) (8S)-3',8-Cyclo-7,8-dihydroguanosine 5'-triphosphate <=> Precursor Z. (8S)-3',8-Cyclo-7,8-dihydroguanosine 5'-triphosphate + H2O <=> Precursor Z + Diphosphate (R11372, EC 4.6.1.17). Catalysed by cyclic pyranopterin monophosphate synthase: Bcav_1694.
3) Precursor Z <=> Molybdopterin. Precursor Z + 2 Thiocarboxy-[sulfur-carrier protein] <=> Molybdopterin + 2 Sulfur-carrier protein (R09395, EC 2.8.1.12). Catalysed by molybdopterin synthase catalytic subunit: Bcav_1693.
4) Molybdopterin <=> Adenylated molybdopterin. Reaction R09726. No gene is listed for this step.
5) Adenylated molybdopterin <=> Molybdoenzyme molybdenum cofactor. Adenylated molybdopterin + Molybdate <=> Molybdoenzyme molybdenum cofactor + AMP + H2O (R09735, EC 2.10.1.1). Catalysed by molybdopterin molybdotransferase: Bcav_0905, Bcav_1229.

Proline metabolism (module M00972, partly present):
1) L-Ornithine <=> L-Glutamate 5-semialdehyde. L-Ornithine + 2-Oxoglutarate <=> L-Glutamate 5-semialdehyde + L-Glutamate (R00667, EC 2.6.1.13). Catalysed by ornithine--oxo-acid transaminase: Bcav_0886.
2) L-Glutamate 5-semialdehyde <=> (S)-1-Pyrroline-5-carboxylate. L-Glutamate 5-semialdehyde <=> (S)-1-Pyrroline-5-carboxylate + H2O (R03314). Non-enzymatic.
3) (S)-1-Pyrroline-5-carboxylate <=> L-Proline. L-Proline + NAD+ <=> (S)-1-Pyrroline-5-carboxylate + NADH + H+ (R01248, EC 1.5.1.2). Catalysed by pyrroline-5-carboxylate reductase: Bcav_3276. Alternatively: Reaction R01251 (Bcav_3276), as in step 4 of module M00015.
4) L-Proline <=> (S)-1-Pyrroline-5-carboxylate. Reaction R01253 (Bcav_2850), as in step 1 of module M00970.

Guanine ribonucleotide degradation, GMP => Urate (module M00959, partly present):
1) GMP <=> Guanosine. GMP + H2O <=> Guanosine + Orthophosphate (R01227, EC 3.1.3.5). Catalysed by 5'-nucleotidase: Bcav_0364, Bcav_1461; 5'-nucleotidase: Bcav_3643; 5'/3'-nucleotidase: Bcav_3494.
2) Guanosine <=> Guanine. Guanosine + Orthophosphate <=> Guanine + alpha-D-Ribose 1-phosphate (R02147, EC 2.4.2.1). Catalysed by purine-nucleoside phosphorylase: Bcav_2933; purine-nucleoside/S-methyl-5'-thioadenosine phosphorylase / adenosine deaminase: Bcav_2406.
3) Guanine <=> Xanthine. Guanine + H2O <=> Xanthine + Ammonia (R01676, EC 3.5.4.3). Catalysed by guanine deaminase: Bcav_1670.
4) Xanthine <=> Urate. Reaction R02103 (Bcav_1676), as in step 7 of module M00958.

Phenylalanine biosynthesis, chorismate => phenylpyruvate => phenylalanine (module M00024, partly present):
1) Chorismate <=> Prephenate (R01715, EC 5.4.99.5). Catalysed by chorismate mutase: Bcav_2595.
2) Prephenate <=> Phenylpyruvate. Prephenate <=> Phenylpyruvate + H2O + CO2 (R01373, EC 4.2.1.51). Catalysed by prephenate dehydratase: Bcav_0377.
3) Phenylpyruvate <=> L-Phenylalanine. L-Phenylalanine + 2-Oxoglutarate <=> Phenylpyruvate + L-Glutamate (R00694, EC 2.6.1.1, 2.6.1.9). Catalysed by aspartate aminotransferase: Bcav_3164; histidinol-phosphate aminotransferase: Bcav_2393, Bcav_3969.

Tyrosine biosynthesis, chorismate => HPP => tyrosine (module M00025, partly present):
1) Chorismate <=> Prephenate. Reaction R01715 (Bcav_2595), as in step 1 of module M00024.
2) Prephenate <=> 3-(4-Hydroxyphenyl)pyruvate. Prephenate + NAD+ <=> 3-(4-Hydroxyphenyl)pyruvate + CO2 + NADH + H+ (R01728, EC 1.3.1.12). Catalysed by prephenate dehydrogenase: Bcav_2151.
3) 3-(4-Hydroxyphenyl)pyruvate <=> L-Tyrosine. L-Tyrosine + 2-Oxoglutarate <=> 3-(4-Hydroxyphenyl)pyruvate + L-Glutamate (R00734, EC 2.6.1.1, 2.6.1.9). Catalysed by aspartate aminotransferase: Bcav_3164; histidinol-phosphate aminotransferase: Bcav_2393, Bcav_3969.

C1-unit interconversion, prokaryotes (module M00140, partly present):
1) Tetrahydrofolate <=> 5,10-Methylenetetrahydrofolate. 5,10-Methylenetetrahydrofolate + Glycine + H2O <=> Tetrahydrofolate + L-Serine (R00945, EC 2.1.2.1). Catalysed by glycine hydroxymethyltransferase: Bcav_2989.
2) 5,10-Methylenetetrahydrofolate <=> 5,10-Methenyltetrahydrofolate. 5,10-Methylenetetrahydrofolate + NADP+ <=> 5,10-Methenyltetrahydrofolate + NADPH (R01220, EC 1.5.1.5). Catalysed by methylenetetrahydrofolate dehydrogenase (NADP+) / methenyltetrahydrofolate cyclohydrolase: Bcav_2988.
3) 5,10-Methenyltetrahydrofolate <=> 10-Formyltetrahydrofolate. 5,10-Methenyltetrahydrofolate + H2O <=> 10-Formyltetrahydrofolate + H+ (R01655, EC 3.5.4.9). Catalysed by methylenetetrahydrofolate dehydrogenase (NADP+) / methenyltetrahydrofolate cyclohydrolase: Bcav_2988.
4) 10-Formyltetrahydrofolate <=> Tetrahydrofolate. Reaction R00943. No gene is listed for this step.

Pantothenate biosynthesis, valine/L-aspartate => pantothenate (module M00119, partly present):
1) L-Valine <=> 3-Methyl-2-oxobutanoic acid. Reaction R01214 (Bcav_1418, Bcav_1977), as in step 5 of module M00019.
2) 3-Methyl-2-oxobutanoic acid <=> 2-Dehydropantoate. 5,10-Methylenetetrahydrofolate + 3-Methyl-2-oxobutanoic acid + H2O <=> Tetrahydrofolate + 2-Dehydropantoate (R01226, EC 2.1.2.11). Catalysed by 3-methyl-2-oxobutanoate hydroxymethyltransferase: Bcav_1847.
3) 2-Dehydropantoate <=> (R)-Pantoate. (R)-Pantoate + NADP+ <=> 2-Dehydropantoate + NADPH + H+ (R02472, EC 1.1.1.169). Catalysed by 2-dehydropantoate 2-reductase: Bcav_4029.
4) New starting compound: L-Aspartate <=> beta-Alanine. Reaction R00489. No gene is listed for this step.
5) (R)-Pantoate + beta-Alanine <=> Pantothenate. Reaction R02473. No gene is listed for this step.

Homoprotocatechuate degradation, homoprotocatechuate => 2-oxohept-3-enedioate (module M00533, partly present):
1) 3,4-Dihydroxyphenylacetate <=> 2-Hydroxy-5-carboxymethylmuconate semialdehyde. Reaction R03303. No gene is listed for this step.
2) 2-Hydroxy-5-carboxymethylmuconate semialdehyde <=> 5-Carboxymethyl-2-hydroxymuconate. 2-Hydroxy-5-carboxymethylmuconate semialdehyde + NAD+ + H2O <=> 5-Carboxymethyl-2-hydroxymuconate + NADH + H+ (R04418, EC 1.2.1.60). Catalysed by 5-carboxymethyl-2-hydroxymuconic-semialdehyde dehydrogenase: Bcav_0867.
3) 5-Carboxymethyl-2-hydroxymuconate <=> 5-Carboxy-2-oxohept-3-enedioate. Reaction R04379. No gene is listed for this step.
4) 5-Carboxy-2-oxohept-3-enedioate <=> 2-Hydroxyhepta-2,4-dienedioate. 5-Carboxy-2-oxohept-3-enedioate <=> 2-Hydroxyhepta-2,4-dienedioate + CO2 (R04380, EC 4.1.1.68). Catalysed by 5-oxopent-3-ene-1,2,5-tricarboxylate decarboxylase / 2-hydroxyhepta-2,4-diene-1,7-dioate isomerase: Bcav_0869.
5) 2-Hydroxyhepta-2,4-dienedioate <=> 2-Oxohept-3-enedioate. 2-Oxohept-3-enedioate <=> 2-Hydroxyhepta-2,4-dienedioate (R04134, EC 5.3.3.-). Catalysed by 5-oxopent-3-ene-1,2,5-tricarboxylate decarboxylase / 2-hydroxyhepta-2,4-diene-1,7-dioate isomerase: Bcav_0869.

Isoleucine biosynthesis, pyruvate => 2-oxobutanoate (module M00535, partly present):
1) Pyruvate <=> (R)-2-Methylmalate. Reaction R07399. No gene is listed for this step.
2) (R)-2-Methylmalate <=> 2-Methylmaleate. (R)-2-Methylmalate <=> 2-Methylmaleate + H2O (R03896, EC 4.2.1.35). Catalysed by 3-isopropylmalate/(R)-2-methylmalate dehydratase large subunit: Bcav_1573; 3-isopropylmalate/(R)-2-methylmalate dehydratase small subunit: Bcav_1574.
